Cardiolipin Biosynthesis CL(i-16:0/a-17:0/a-17:0/i-19:0) (SMP0422806, PW436188)

Organism: Mus musculus
Category: Metabolite Pathway / Metabolic
Propagated by homology from PW375064

Reactions among these elements:
1. Dihydroxyacetone phosphate + NADH => Glycerol 3-phosphate + NAD; enzyme: Glycerol-3-phosphate dehydrogenase [NAD(+)], cytoplasmic (Gpd1)

Proteins:
Glycerol-3-phosphate dehydrogenase [NAD(+)], cytoplasmic (Gpd1, P13707); Glycerol-3-phosphate dehydrogenase [NAD(+)], cytoplasmic (Gpd1, Q5DTS5); 1-Acyl-sn-glycerol-3-phosphate acyltransferase epsilon (Agpat5, Q9D1E8); 1-acyl-sn-glycerol-3-phosphate acyltransferase epsilon (Agpat5, Q8CGN6); Phosphatidate cytidylyltransferase 2 (Cds2, Q99L43); Phosphatidate cytidylyltransferase 2 (Cds2, Q6NSU1); CDP-diacylglycerol--glycerol-3-phosphate 3-phosphatidyltransferase, mitochondrial (Pgs1, Q8BHF7); CDP-diacylglycerol--glycerol-3-phosphate 3-phosphatidyltransferase, mitochondrial (Pgs1, Q8R4R7); Phosphatidylglycerophosphatase and protein-tyrosine phosphatase 1 (Ptpmt1, Q66GT5); Phosphatidylglycerophosphatase and protein-tyrosine phosphatase 1 (Ptpmt1, Q9D622); Glycerol-3-phosphate acyltransferase; Cardiolipin synthase

Genes in the diagram:
Gpam, Crls1

Metabolites:
Anteisoheptadecanoyl-CoA; CDP-DG(a-17:0/i-19:0); CDP-DG(i-16:0/a-17:0); Coenzyme A; Cytidine monophosphate; Cytidine triphosphate; Dihydroxyacetone phosphate; Glycerol 3-phosphate; Hydrogen Ion; Isohexadecanoyl-CoA; NAD; NADH; PG(16:0/16:0); Phosphate; Pyrophosphate; Water

Description:
Cardiolipin (CL) is an important component of the inner mitochondrial membrane where it constitutes about 20% of the total lipid composition. It is essential for the optimal function of numerous enzymes that are involved in mitochondrial energy metabolism (Wikipedia). Cardiolipin biosynthesis occurs mainly in the mitochondria, but there also exists an alternative synthesis route for CDP-diacylglycerol that takes place in the endoplasmic reticulum. This second route may supplement this pathway. All membrane-localized enzymes are coloured dark green in the image. First, dihydroxyacetone phosphate (or glycerone phosphate) from glycolysis is used by the cytosolic enzyme glycerol-3-phosphate dehydrogenase [NAD(+)] to synthesize sn-glycerol 3-phosphate. Second, the mitochondrial outer membrane enzyme glycerol-3-phosphate acyltransferase esterifies an acyl-group to the sn-1 position of sn-glycerol 3-phosphate to form 1-acyl-sn-glycerol 3-phosphate (lysophosphatidic acid or LPA). Third, the enzyme 1-acyl-sn-glycerol-3-phosphate acyltransferase converts LPA into phosphatidic acid (PA or 1,2-diacyl-sn-glycerol 3-phosphate) by esterifying an acyl-group to the sn-2 position of the glycerol backbone. PA is then transferred to the inner mitochondrial membrane to continue cardiolipin synthesis. Fourth, magnesium-dependent phosphatidate cytidylyltransferase catalyzes the conversion of PA into CDP-diacylglycerol. Fifth, CDP-diacylglycerol--glycerol-3-phosphate 3-phosphatidyltransferase synthesizes phosphatidylglycerophosphate (PGP). Sixth, phosphatidylglycerophosphatase and protein-tyrosine phosphatase dephosphorylates PGP to form phosphatidylglycerol (PG). Last, cardiolipin synthase catalyzes the synthesis of cardiolipin by transferring a phosphatidyl group from a second CDP-diacylglycerol to PG. It requires a divalent metal cation cofactor.

References:
PMID 3027100, PMID 3755721, PMID 3015943, PMID 1721057, PMID 16682971, PMID 16141072